blankName (saracardoso/Metabolic_Models): Pyrimidine metabolism
Organism: Homo sapiens
73 reactions and 75 genes.

1. MAR04030, EC 2.7.4.6
   ADP + CTP <-> ATP + CDP  (mitochondria)
   Genes: NME1-NME2 or NME3 or NME4 or NME5 or NME7 or NME6 or NME1 or NME2
   Evidence: PMID 132087

2. MAR04670, EC 2.7.4.6
   ADP + dCTP -> ATP + dCDP  (cytosol)
   Genes: NME1-NME2 or NME3 or NME4 or NME5 or NME7 or NME6 or NME1 or NME2
   Evidence: PMID 11768308, 2546816, 2832402 Closed in the default model.

3. MAR04512, EC 2.7.4.14
   ADP + dCDP <-> ATP + dCMP  (cytosol)
   Genes: CMPK1
   Evidence: PMID 10462544, 11912132

4. MAR04510, EC 3.1.3.5
   dCMP + H2O -> deoxycytidine + Pi  (cytosol)
   Genes: ACP3 or NT5C2 or NT5C1A or NT5C3A or NT5C or NT5E or NT5C3B or RBAK or NT5C1B or NT5M or NT5C1B-RDH14
   Evidence: PMID 11690631, 17405878, 6284244, 7999131 Closed in the default model.

5. MAR04513, EC 2.7.1.74
   ATP + deoxycytidine -> ADP + dCMP + H+  (cytosol)
   Genes: DCK
   Evidence: PMID 12036920, 1657002, 213049, 8399394, 9342341, 9593124

6. MAR04514, EC 3.5.4.14
   deoxycytidine + H2O -> deoxyuridine + NH3  (cytosol)
   Genes: AICDA or CDA

7. MAR06623, EC 2.7.1.21
   deoxyuridine + dGTP -> dGDP + dUMP + H+  (cytosol)
   Genes: TK1
   Evidence: PMID 11812127 Closed in the default model.

8. MAR04642, EC 3.1.3.-
   dUMP + H2O -> deoxyuridine + Pi  (cytosol)
   Genes: NT5C or NT5M Closed in the default model.

9. MAR04644, EC 2.1.1.45
   5,10-methylene-THF + dUMP <-> dihydrofolate + dTMP  (cytosol)
   Genes: TYMS
   Evidence: PMID 15375535, 15992031, 34155, 3567221, 8621617

10. MAR04056, EC 3.1.3.5, 3.1.3.35
   dTMP + H2O -> Pi + thymidine  (cytosol)
   Genes: ACP3 or NT5C2 or NT5C1A or NT5C3A or NT5C or NT5E or NT5C3B or RBAK or NT5C1B or NT5M or NT5C1B-RDH14
   Evidence: PMID 14235544, 15262124, 15990964 Closed in the default model.

11. MAR04485, EC 2.4.2.1, 2.4.2.4
   2-deoxy-D-ribose-1-phosphate + thymine <-> Pi + thymidine  (cytosol)
   Genes: TYMP or PNP
   Evidence: PMID 15262124, 15990964

12. MAR04637, EC 2.7.4.12, 2.7.4.9
   ADP + dTDP <-> ATP + dTMP  (cytosol)
   Genes: DTYMK
   Evidence: PMID 8845311

13. MAR04675, EC 2.7.4.6
   ATP + dUDP -> ADP + dUTP  (mitochondria)
   Genes: NME1-NME2 or NME3 or NME4 or NME5 or NME7 or NME6 or NME1 or NME2
   Evidence: PMID 132087 Closed in the default model.

14. MAR04643, EC 3.6.1.23, 3.6.1.19
   dUTP + H2O -> dUMP + H+ + PPi  (mitochondria)
   Genes: ITPA or DUT
   Evidence: PMID 8631816

15. MAR06621, EC 1.17.4.1
   dUTP + H2O + oxidized thioredoxin <-> thioredoxin + UTP  (mitochondria)
   Genes: (RRM2B and TXN2 and RRM1 and RRM2) or (RRM2B and TXN and RRM1 and RRM2)
   Evidence: PMID 6997299, 8483833

16. Ribonucleoside-Diphosphate Reductase, EC 1.17.4.1
   thioredoxin + UTP <-> dUTP + H2O + oxidized thioredoxin  (mitochondria)
   Evidence: PMID 6997299, 8483833

17. MAR06615, EC 2.7.4.6
   dADP + dTTP -> dATP + dTDP  (mitochondria)
   Genes: NME1-NME2 or NME3 or NME4 or NME5 or NME7 or NME6 or NME1 or NME2
   Evidence: PMID 3026468 Closed in the default model.

18. MAR06612, EC 2.7.4.9
   dADP + dTDP <-> dATP + dTMP  (mitochondria)
   Genes: DTYMK
   Evidence: PMID 8024690

19. MAR04484, EC 3.1.3.5, 3.1.3.35
   dTMP + H2O -> Pi + thymidine  (mitochondria)
   Genes: ACP3 or NT5C2 or NT5C1A or NT5C3A or NT5C or NT5E or NT5C3B or RBAK or NT5C1B or NT5M or NT5C1B-RDH14
   Evidence: PMID 14235544, 15262124, 15990964 Closed in the default model.

20. DTMP Kinase in Mitochondria
   ATP + dTMP -> ADP + dTDP  (mitochondria)
   Genes: DTYMK
   Evidence: PMID 17403938

21. MAR06616, EC 2.7.4.6
   dADP + dTTP -> dATP + dTDP  (nucleus)
   Genes: NME1-NME2 or NME3 or NME4 or NME5 or NME7 or NME6 or NME1 or NME2
   Evidence: PMID 3026468 Closed in the default model.

22. MAR03793, EC 2.6.1.40
   2-methyl-3-oxopropanoate + alanine <-> D-3-amino-isobutanoate + pyruvate  (mitochondria)
   Genes: AGXT2
   Evidence: PMID 5773299

23. MAR03931, EC 1.8.1.9
   H+ + NADPH + oxidized thioredoxin -> NADP+ + thioredoxin  (cytosol)
   Genes: TXNRD2 or TXNRD3 or TXNRD1
   Evidence: PMID 10462449, 11060283, 15110392

24. MAR04008, EC 2.7.4.14, 2.7.4.4
   ADP + UDP <-> ATP + UMP  (cytosol)
   Genes: CMPK1
   Evidence: PMID 10462544, 11912132, 132087, 7581800, 8867780

25. MAR03970, EC 3.1.3.5
   H2O + UMP -> Pi + uridine  (cytosol)
   Genes: NT5C2 or NT5C1A or NT5C3A or NT5C or NT5E or NT5C3B or NT5C1B or NT5M or NT5C1B-RDH14 Closed in the default model.

26. MAR03969, EC 2.7.1.48
   ITP + uridine -> H+ + IDP + UMP  (cytosol)
   Genes: UCK1 or UCK2

27. MAR04579, EC 2.4.2.3
   Pi + uridine <-> ribose-1-phosphate + uracil  (cytosol)
   Genes: UPP2 or UPP1
   Evidence: PMID 8339277

28. MAR04343, EC 2.4.2.9
   PRPP + uracil -> PPi + UMP  (cytosol)
   Genes: UPRT

29. MAR04345, EC 1.3.1.2
   5,6-Dihydrouracil + NADP+ <-> H+ + NADPH + uracil  (cytosol)
   Genes: DPYD
   Evidence: PMID 15450176, 8429016

30. MAR05299, EC 2.7.1.48
   ATP + uridine -> ADP + H+ + UMP  (cytosol)
   Genes: UCK1 or UCK2 or UCKL1
   Evidence: PMID 11306702, 9923963

31. MAR05352, EC 2.7.1.48
   dUTP + uridine -> dUDP + H+ + UMP  (cytosol)
   Genes: UCK1 or UCK2 or UCKL1
   Evidence: PMID 11306702, 11494055, 64250, 9923963

32. MAR04034, EC 6.3.5.5
   2 ATP + glutamine + H2O + HCO3- -> 2 ADP + carbamoyl-phosphate + glutamate + 2 H+ + Pi  (cytosol)
   Genes: CAD
   Evidence: PMID 2472341, 29209, 8089153

33. MAR04036, EC 4.1.1.23
   H+ + orotidine-5-phosphate -> CO2 + UMP  (cytosol)
   Genes: UMPS
   Evidence: PMID 856170, 8631878, 9042911 Closed in the default model.

34. MAR04059, EC 3.6.1.5, 3.6.1.6
   H2O + UDP -> H+ + Pi + UMP  (endoplasmic reticulum)
   Genes: ENTPD2 or ENTPD1 or ENTPD3 or CANT1 or ENTPD5 or ENTPD8 or ENTPD4 or ENTPD6
   Evidence: PMID 10858452

35. MAR04060, EC 3.6.1.5, 3.6.1.6
   H2O + UDP -> H+ + Pi + UMP  (extracellular)
   Genes: ENTPD2 or ENTPD1 or ENTPD3 or CANT1 or ENTPD5 or ENTPD8 or ENTPD4 or ENTPD6
   Evidence: PMID 10858452 Closed in the default model.

36. MAR04127, EC 3.6.1.8, 3.6.1.9, 3.6.1.45
   H2O + UDP-glucose -> glucose-1-phosphate + 2 H+ + UMP  (cytosol)
   Genes: ENPP3 or NUDT14 or ENPP1
   Evidence: PMID 11579996, 11946484, 12429023, 12846830, 1315502, 2822037, 2848456, 3001038, 4403504, 7532398, 7860751, 8001561 Closed in the default model.

37. MAR04177, EC 3.1.3.5
   CMP + H2O -> cytidine + Pi  (cytosol)
   Genes: ACP3 or NT5C2 or NT5C1A or NT5C3A or NT5C or NT5E or NT5C3B or RBAK or NT5C1B or NT5M or NT5C1B-RDH14
   Evidence: PMID 7479738 Closed in the default model.

38. MAR04182, EC 2.7.1.-
   cytidine + GTP -> CMP + GDP + H+  (cytosol)
   Genes: FAM20B or FN3KRP or NOL9 or FN3K or FGGY

39. MAR04580, EC 3.5.4.5
   cytidine + H2O -> NH3 + uridine  (cytosol)
   Genes: AICDA or CDA or APOBEC4
   Evidence: PMID 17066440, 17560270, 17640070, 17672864, 18306229 Closed in the default model.

40. MAR04676, EC 2.7.1.48
   cytidine + dUTP -> CMP + dUDP + H+  (cytosol)
   Genes: UCK1 or UCK2 or UCKL1
   Evidence: PMID 11306702, 9923963

41. MAR04179, EC 3.1.3.5
   CMP + H2O -> cytidine + Pi  (extracellular)
   Genes: ACP3 or NT5C2 or NT5C1A or NT5C3A or NT5C or NT5E or NT5C3B or RBAK or NT5C1B or NT5M or NT5C1B-RDH14
   Evidence: PMID 7479738 Closed in the default model.

42. MAR04192, EC 3.6.1.5
   CTP + H2O -> CDP + H+ + Pi  (extracellular)
   Genes: ENTPD1 or ENTPD3 or ENTPD8
   Evidence: PMID 15652174, 16752921, 17095758

43. MAR04183, EC 3.6.1.5
   CDP + H2O -> CMP + H+ + Pi  (extracellular)
   Genes: ENTPD1 or ENTPD3 or ENTPD8
   Evidence: PMID 15652174, 16752921, 17095758 Closed in the default model.

44. MAR04210, EC 2.7.1.40
   H+ + PEP + UDP -> pyruvate + UTP  (cytosol)
   Genes: PKM or PKLR
   Evidence: PMID 1009117, 7154942

45. MAR06627, EC 2.7.1.40
   dTDP + H+ + PEP <-> dTTP + pyruvate  (cytosol)
   Genes: PKM or PKLR
   Evidence: PMID 8967971, 10585400

46. MAR06614, EC 2.7.4.6
   dADP + dTTP -> dATP + dTDP  (cytosol)
   Genes: NME1-NME2 or NME3 or NME4 or NME5 or NME7 or NME6 or NME1 or NME2
   Evidence: PMID 3026468 Closed in the default model.

47. MAR04635, EC 2.7.4.6
   ADP + dTTP -> ATP + dTDP  (cytosol)
   Genes: NME1-NME2 or NME3 or NME4 or NME5 or NME7 or NME6 or NME1 or NME2
   Evidence: PMID 132087 Closed in the default model.

48. MAR04006, EC 2.7.4.6
   ADP + UTP -> ATP + UDP  (cytosol)
   Genes: NME1-NME2 or NME3 or NME4 or NME5 or NME7 or NME6 or NME1 or NME2
   Evidence: PMID 132087 Closed in the default model.

49. MAR04032, EC 6.3.4.2
   ATP + NH3 + UTP -> ADP + CTP + H+ + Pi  (cytosol)
   Genes: CTPS2 or CTPS1
   Evidence: PMID 10064135, 7695960, 8365402, 932036

50. MAR04028, EC 2.7.4.6
   ADP + CTP -> ATP + CDP  (cytosol)
   Genes: NME1-NME2 or NME3 or NME4 or NME5 or NME7 or NME6 or NME1 or NME2
   Evidence: PMID 132087 Closed in the default model.

51. MAR04194, EC 6.3.4.2
   ATP + glutamine + H2O + UTP -> ADP + CTP + glutamate + 2 H+ + Pi  (cytosol)
   Genes: CTPS2 or CTPS1
   Evidence: PMID 16820675, 932036 Closed in the default model.

52. MAR04211, EC 3.6.1.19
   H2O + UTP -> H+ + PPi + UMP  (extracellular)
   Genes: ITPA
   Evidence: PMID 15652174, 16752921, 17095758

53. MAR04346, EC 3.5.2.2
   5,6-Dihydrouracil + H2O -> 3-ureidopropionate + H+  (cytosol)
   Genes: DPYSL2 or DPYSL3 or DPYS
   Evidence: PMID 2827580 Closed in the default model.

54. MAR04470, EC 1.3.1.2
   H+ + NADH + thymine -> dihydrothymine + NAD+  (cytosol)
   Genes: DPYD
   Evidence: PMID 1260500, 8615641

55. MAR04736, EC 3.5.2.2
   dihydrothymine + H2O -> 3-ureidoisobutyrate + H+  (cytosol)
   Genes: DPYS
   Evidence: PMID 17065093 Closed in the default model.

56. MAR04819, EC 3.5.1.6
   3-ureidoisobutyrate + H+ + H2O -> CO2 + D-3-amino-isobutanoate + NH3  (cytosol)
   Genes: UPB1
   Evidence: PMID 10542323, 3678231 Closed in the default model.

57. Beta-Ureidopropionase (D-3-Amino-Isobutanoate Forming), EC 3.5.1.6
   3-ureidoisobutyrate + 2 H+ + H2O -> CO2 + D-3-amino-isobutanoate + NH4+  (cytosol)
   Genes: UPB1
   Evidence: PMID 11508704, 5773299 Closed in the default model.

58. MAR04471, EC 1.3.1.2
   H+ + NADH + thymine -> dihydrothymine + NAD+  (mitochondria)
   Genes: DPYD
   Evidence: PMID 1260500, 8615641

59. MAR04472, EC 1.3.1.2
   H+ + NADPH + thymine -> dihydrothymine + NADP+  (cytosol)
   Genes: DPYD
   Evidence: PMID 15450176

60. MAR04577, EC 2.4.2.10
   orotidine-5-phosphate + PPi -> orotate + PRPP  (cytosol)
   Genes: UMPS
   Evidence: PMID 6338005 Closed in the default model.

61. MAR04575, EC 1.3.5.2, 1.3.1.14
   (S)-dihydroorotate [cytosol] + ubiquinone [mitochondria] <-> orotate [cytosol] + ubiquinol [mitochondria]
   Genes: DHODH
   Evidence: PMID 184741, 199900, 216313, 2540819, 3733756, 6186531, 7196415, 8925840, 9179295

62. MAR04608, EC 3.5.2.3
   (S)-dihydroorotate + H2O -> H+ + N-carbamoyl-L-aspartate  (cytosol)
   Genes: CAD
   Evidence: PMID 2903106, 4831620 Closed in the default model.

63. MAR04050, EC 2.1.3.2
   H+ + N-carbamoyl-L-aspartate + Pi -> aspartate + carbamoyl-phosphate  (cytosol)
   Genes: CAD
   Evidence: PMID 13319326, 29209 Closed in the default model.

64. MAR04672, EC 3.5.4.13
   dCTP + H2O -> dUTP + NH3  (cytosol) Closed in the default model.

65. MAR04673, EC 2.7.4.6
   ADP + dUTP -> ATP + dUDP  (cytosol)
   Genes: NME1-NME2 or NME3 or NME4 or NME5 or NME7 or NME6 or NME1 or NME2
   Evidence: PMID 132087 Closed in the default model.

66. DUTP Diphosphatase
   dUTP + H2O -> dUMP + H+ + PPi  (cytosol) Closed in the default model.

67. MAR06622, EC 1.17.4.1
   thioredoxin + UTP -> dUTP + H2O + oxidized thioredoxin  (nucleus)
   Genes: (RRM2B and TXN2 and RRM1 and RRM2) or (RRM2B and TXN and RRM1 and RRM2)
   Evidence: PMID 6997299, 8483833

68. MAR06624, EC 2.7.1.21
   deoxyuridine + dGTP -> dGDP + dUMP + H+  (mitochondria)
   Genes: TK2
   Evidence: PMID 11812127 Closed in the default model.

69. MAR08072
   2-deoxy-D-ribose-1-phosphate + H2O -> deoxyribose + Pi  (cytosol) Closed in the default model.

70. MAR08637
   cytosine + H2O -> NH3 + uracil  (cytosol)

71. 2-Deoxyguanosine 5-Triphosphate Pyrophosphohydrolase, EC 3.6.1.19
   H2O + dGTP <-> H+ + PPi + dGMP  (extracellular)
   Genes: ITPA
   Evidence: PMID 15652174, 16752921, 17095758

72. DTTP Nucleotidohydrolase, EC 3.6.1.39
   H2O + dTTP -> H+ + Pi + dTDP  (extracellular)
   Genes: ENTPD1 or ENTPD3 or ENTPD8
   Evidence: PMID 1320895, 6097526, 6297538 Closed in the default model.

73. DTDP Diphosphohydrolase, EC 3.6.1.5
   H2O + dTDP -> H+ + Pi + dTMP  (extracellular)
   Genes: ENTPD1 or ENTPD3 or ENTPD8
   Evidence: PMID 15652174, 16752921, 17095758 Closed in the default model.